Purine metabolism in Bacillus cereus F837/76
Subsystem of Path2Models BMID000000140619, a genome-scale metabolic model of Bacillus cereus F837/76. It holds 94 reactions and 121 genes.
The model assigns no subsystems; reactions are grouped by the KEGG pathway of their KEGG reaction, so a group may be only a fragment of its pathway. Arrows are two-way because the pipeline did not curate directions.

1. ATP:pyruvate 2-O-phosphotransferase, EC 2.7.1.40
   pyruvate + ATP ⇌ H(+) + ADP + phosphoenolpyruvate  (intracellular)
   Genes: bcf_16510 or bcf_23030 or bcf_07670 or bcf_15150 or MetaCyc_GHGC_3302_MONOMER or MetaCyc_GHGC_4606_MONOMER

2. GTP:pyruvate 2-O-phosphotransferase, EC 2.7.1.40
   H(+) + pyruvate + GTP ⇌ H(+) + GDP(2-) + phosphoenolpyruvate  (intracellular)
   Genes: bcf_16510 or bcf_23030 or bcf_07670

3. 2'-Deoxyguanosine 5'-diphosphate:oxidized-thioredoxin 2'-oxidoreductase, EC 1.17.4.1
   thioredoxin + GDP(2-) ⇌ thioredoxin disulfide + H2O + dGDP  (intracellular)
   Genes: bcf_06845 or bcf_06860

4. ATP:dGMP phosphotransferase, EC 2.7.4.12, 2.7.4.8
   dGDP + ADP ⇌ ATP + dGMP(2-)  (intracellular)
   Genes: bcf_19225

5. 2'-Deoxyguanosine 5'-monophosphate phosphohydrolase, EC 3.1.3.2, 3.1.3.31, 3.1.3.5, 3.1.3.6, 3.6.1.11
   H2O + dGMP(2-) ⇌ 2'-deoxyguanosine + phosphate  (intracellular)
   Genes: bcf_15410 or bcf_20400 or bcf_00105

6. Deoxyguanosine:orthophosphate ribosyltransferase, EC 2.4.2.1, 2.4.2.4
   guanine + 2-deoxy-alpha-D-ribose 1-phosphate(2-) ⇌ 2'-deoxyguanosine + phosphate  (intracellular)
   Genes: bcf_07405 or bcf_20330

7. ATP:deoxyguanosine 5'-phosphotransferase, EC 2.7.1.113, 2.7.1.74
   H(+) + dGMP(2-) + ADP ⇌ ATP + 2'-deoxyguanosine  (intracellular)
   Genes: bcf_00110 or bcf_00105 or bcf_15410 or bcf_20400

8. 2'-Deoxyguanosine 5'-triphosphate diphosphohydrolase, EC 3.5.4.25, 3.6.1.-, 3.6.1.19, 3.6.1.23, 3.6.1.55, 3.6.1.56
   H2O + dGTP(3-) ⇌ H(+) + diphosphate(3-) + dGMP(2-)  (intracellular)
   Genes: bcf_22425

9. 5-phosphoribosylamine:diphosphate phospho-alpha-D-ribosyltransferase (glutamate-amidating), EC 2.4.2.14
   H2O + L-glutamine zwitterion + 5-phosphoribosyl diphosphate ⇌ diphosphate(3-) + 5-phosphonato-D-ribosylaminium(1-) + L-glutamate  (intracellular)
   Genes: bcf_01705 or MetaCyc_GHGC_341_MONOMER

10. Xanthosine-5'-phosphate:L-glutamine amido-ligase (AMP-forming), EC 6.3.4.1, 6.3.5.2
   H2O + 5'-xanthylate(2-) + ATP + L-glutamine zwitterion ⇌ 2 H(+) + diphosphate(3-) + GMP(3-) + AMP + L-glutamate  (intracellular)
   Genes: bcf_01580 or MetaCyc_GHGC_316_MONOMER

11. 5'-Phosphoribosylformylglycinamide:L-glutamine amido-ligase (ADP-forming), EC 6.3.5.3
   H2O + ATP + L-glutamine zwitterion + N(2)-formyl-N(1)-(5-phospho-D-ribosyl)glycinamide(2-) ⇌ H(+) + 2-(Formamido)-N1-(5-prime-phosphoribosyl)acetamidine + ADP + L-glutamate + phosphate  (intracellular)
   Genes: bcf_01690 or bcf_01695 or bcf_01700 or MetaCyc_GHGC_338_MONOMER

12. 2-(Formamido)-N1-(5-phosphoribosyl)acetamidine cyclo-ligase (ADP-forming), EC 6.3.3.1
   H(+) + ATP + 2-(Formamido)-N1-(5-prime-phosphoribosyl)acetamidine ⇌ H(+) + 5-amino-1-(5-phosphonato-D-ribosyl)imidazol-3-ium + ADP + phosphate  (intracellular)
   Genes: bcf_01710 or MetaCyc_GHGC_342_MONOMER

13. 5-amino-1-(5-phospho-D-ribosyl)imidazole:carbon-dioxide ligase (ADP-forming), EC 6.3.4.18
   2 H(+) + 5-carboxylatoamino-1-(5-O-phosphonato-D-ribosyl)imidazole(3-) + ADP + phosphate ⇌ ATP + 5-amino-1-(5-phosphonato-D-ribosyl)imidazol-3-ium + bicarbonate  (intracellular)
   Genes: bcf_01675 or MetaCyc_GHGC_335_MONOMER

14. 1-(5-phospho-D-ribosyl)-5-amino-4-imidazolecarboxylate carboxy-lyase, EC 4.1.1.21
   2 H(+) + 5-amino-1-(5-phosphonato-D-ribosyl)imidazole-4-carboxylate ⇌ CO(2) + 5-amino-1-(5-phosphonato-D-ribosyl)imidazol-3-ium  (intracellular)
   Genes: MetaCyc_GHGC_334_MONOMER or MetaCyc_GHGC_335_MONOMER

15. ATP:carbamate phosphotransferase, EC 2.7.2.2
   2 H(+) + carbamoyl phosphate(2-) + ADP ⇌ CO(2) + NH4(+) + ATP  (intracellular)

16. R04732, EC 4.1.1.-
   H(+) + CO(2) + 4-aminoimidazole ⇌ H(+) + 5-Amino-4-imidazole carboxylate  (intracellular)

17. R04857, EC 3.5.3.-
   H(+) + H(+) + H2O + 4-ureido-5-imidazole carboxylate ⇌ CO(2) + NH4(+) + 5-Amino-4-imidazole carboxylate  (intracellular)

18. Adenine aminohydrolase, EC 3.5.4.2
   H(+) + adenine + H2O ⇌ NH4(+) + hypoxanthine  (intracellular)
   Genes: bcf_14785 or MetaCyc_GHGC_2957_MONOMER

19. Deoxyinosine:orthophosphate ribosyltransferase, EC 2.4.2.1, 2.4.2.4
   hypoxanthine + 2-deoxy-alpha-D-ribose 1-phosphate(2-) ⇌ phosphate + 2'-deoxyinosine  (intracellular)
   Genes: bcf_07405 or bcf_20330

20. Deoxyadenosine aminohydrolase, EC 3.5.4.17, 3.5.4.4
   H(+) + H2O + 2'-deoxyadenosine ⇌ NH4(+) + 2'-deoxyinosine  (intracellular)

21. inosine-5'-phosphate:NADP+ oxidoreductase (aminating), EC 1.6.6.8, 1.7.1.7
   2 H(+) + GMP(3-) + NADPH ⇌ IMP(2-) + NH4(+) + NADP(+)  (intracellular)
   Genes: bcf_27390 or MetaCyc_GHGC_5478_MONOMER

22. IMP:L-aspartate ligase (GDP-forming), EC 6.3.4.4
   H(+) + IMP(2-) + L-aspartate(1-) + GTP ⇌ 2 H(+) + GDP(2-) + N(6)-(1,2-dicarboxylatoethyl)-AMP(4-) + phosphate  (intracellular)
   Genes: bcf_27465 or MetaCyc_GHGC_5493_MONOMER

23. N6-(1,2-dicarboxyethyl)AMP AMP-lyase (fumarate-forming), EC 4.3.2.2
   AMP + fumarate(2-) ⇌ N(6)-(1,2-dicarboxylatoethyl)-AMP(4-)  (intracellular)
   Genes: bcf_01680 or MetaCyc_GHGC_336_MONOMER

24. ATP:GMP phosphotransferase, EC 2.7.4.8
   H(+) + GMP(3-) + ATP ⇌ GDP(2-) + ADP  (intracellular)
   Genes: bcf_19225 or MetaCyc_GHGC_3845_MONOMER

25. polyribonucleotide:phosphate guanylyltransferase, EC 2.7.7.8
   A 3'-phosphopolynucleotide + phosphate ⇌ GDP(2-) + A 3'-phosphopolynucleotide  (intracellular)
   Genes: bcf_18895

26. polyribonucleotide:phosphate adenylyltransferase, EC 2.7.7.8
   A 3'-phosphopolynucleotide + phosphate ⇌ A 3'-phosphopolynucleotide + ADP  (intracellular)
   Genes: bcf_18895

27. ATP:polynucleotide adenylyltransferase, EC 2.7.7.19, 2.7.7.48, 2.7.7.6
   ATP + A 3'-phosphopolynucleotide ⇌ diphosphate(3-) + A 3'-phosphopolynucleotide  (intracellular)
   Genes: bcf_00635 or bcf_00640 or bcf_00815 or bcf_19220 or bcf_26805

28. GTP:RNA guanylyltransferase (DNA-directed), EC 2.7.7.48, 2.7.7.6
   A 3'-phosphopolynucleotide + GTP ⇌ diphosphate(3-) + A 3'-phosphopolynucleotide  (intracellular)
   Genes: bcf_00635 or bcf_00640 or bcf_00815 or bcf_19220 or bcf_26805

29. Deoxyadenosine 5'-triphosphate:DNA deoxynucleotidyltransferase (DNA-directed), EC 2.7.7.7
   diphosphate(3-) + DNA ⇌ dATP + DNA  (intracellular)
   Genes: bcf_00010 or bcf_00125 or bcf_00190 or bcf_13165 or bcf_17915 or bcf_18950 or bcf_18960 or bcf_21500 or bcf_22975 or bcf_23060

30. 2'-Deoxyadenosine 5'-triphosphate:oxydized-thioredoxin 2'-oxidoreductase, EC 1.17.4.2
   thioredoxin + ATP ⇌ thioredoxin disulfide + H2O + dATP  (intracellular)
   Genes: bcf_17865

31. ATP:dADP phosphotransferase, EC 2.7.4.6
   ATP + dADP ⇌ dATP + ADP  (intracellular)
   Genes: bcf_07670 or bcf_16510 or bcf_23030 or MetaCyc_GHGC_1534_MONOMER

32. dATP:pyruvate 2-O-phosphotransferase, EC 2.7.1.40
   pyruvate + dATP ⇌ H(+) + dADP + phosphoenolpyruvate  (intracellular)
   Genes: bcf_16510 or bcf_23030 or bcf_07670

33. 2'-Deoxyadenosine 5'-diphosphate:oxidized-thioredoxin 2'-oxidoreductase, EC 1.17.4.1
   thioredoxin + ADP ⇌ thioredoxin disulfide + H2O + dADP  (intracellular)
   Genes: bcf_06845 or bcf_06860

34. ATP:dAMP phosphotransferase, EC 2.7.4.11, 2.7.4.3
   dADP + ADP ⇌ ATP + dAMP  (intracellular)
   Genes: bcf_00785

35. 2'-Deoxyadenosine 5'-monophosphate phosphohydrolase, EC 3.1.3.5
   H2O + dAMP ⇌ 2'-deoxyadenosine + phosphate  (intracellular)
   Genes: bcf_15410 or bcf_20400 or bcf_00105

36. ATP:deoxyadenosine 5'-phosphotransferase, EC 2.7.1.74, 2.7.1.76
   H(+) + dAMP + ADP ⇌ ATP + 2'-deoxyadenosine  (intracellular)
   Genes: bcf_00105 or bcf_15410 or bcf_20400 or MetaCyc_GHGC_21_MONOMER or MetaCyc_GHGC_22_MONOMER

37. Deoxyadenosine:orthophosphate ribosyltransferase, EC 2.4.2.1, 2.4.2.4
   adenine + 2-deoxy-alpha-D-ribose 1-phosphate(2-) ⇌ 2'-deoxyadenosine + phosphate  (intracellular)
   Genes: bcf_07405 or bcf_20330 or MetaCyc_GHGC_1481_MONOMER or MetaCyc_GHGC_4066_MONOMER or MetaCyc_GHGC_4945_MONOMER

38. 2'-Deoxyguanosine 5'-triphosphate:oxydized-thioredoxin 2'-oxidoreductase, EC 1.17.4.2
   thioredoxin + GTP ⇌ thioredoxin disulfide + H2O + dGTP(3-)  (intracellular)
   Genes: bcf_17865

39. ATP:dGDP phosphotransferase, EC 2.7.4.6
   H(+) + ATP + dGDP ⇌ dGTP(3-) + ADP  (intracellular)
   Genes: bcf_07670 or bcf_16510 or bcf_23030 or MetaCyc_GHGC_1534_MONOMER

40. Deoxyguanosine 5'-triphosphate:DNA deoxynucleotidyltransferase (DNA-directed), EC 2.7.7.7
   diphosphate(3-) + DNA ⇌ dGTP(3-) + DNA  (intracellular)
   Genes: bcf_00010 or bcf_00125 or bcf_00190 or bcf_13165 or bcf_17915 or bcf_18950 or bcf_18960 or bcf_21500 or bcf_22975 or bcf_23060

41. dGTP:pyruvate 2-O-phosphotransferase, EC 2.7.1.40
   pyruvate + dGTP(3-) ⇌ H(+) + dGDP + phosphoenolpyruvate  (intracellular)
   Genes: bcf_16510 or bcf_23030 or bcf_07670

42. AMP:diphosphate phospho-D-ribosyltransferase, EC 2.4.2.7, 2.4.2.8
   adenine + 5-phosphoribosyl diphosphate ⇌ diphosphate(3-) + AMP  (intracellular)
   Genes: bcf_21920 or MetaCyc_GHGC_4384_MONOMER

43. Xanthosine-5'-phosphate:ammonia ligase (AMP-forming), EC 6.3.4.1, 6.3.5.2
   2 H(+) + diphosphate(3-) + GMP(3-) + AMP ⇌ NH4(+) + 5'-xanthylate(2-) + ATP  (intracellular)
   Genes: bcf_01580 or MetaCyc_GHGC_316_MONOMER

44. Guanine aminohydrolase, EC 3.5.4.3
   H(+) + H2O + guanine ⇌ NH4(+) + 9H-xanthine  (intracellular)
   Genes: MetaCyc_GHGC_1829_MONOMER

45. Adenosine aminohydrolase, EC 3.5.4.4
   H(+) + H2O + adenosine ⇌ NH4(+) + inosine  (intracellular)

46. Inosine 5'-monophosphate phosphohydrolase, EC 3.1.3.1, 3.1.3.31, 3.1.3.5
   inosine + phosphate ⇌ IMP(2-) + H2O  (intracellular)
   Genes: bcf_15410 or bcf_20400 or MetaCyc_GHGC_2526_MONOMER or MetaCyc_GHGC_3082_MONOMER or MetaCyc_GHGC_4080_MONOMER

47. IMP:NAD+ oxidoreductase, EC 1.1.1.205
   H(+) + NADH(2-) + 5'-xanthylate(2-) ⇌ IMP(2-) + H2O + NAD(+)  (intracellular)
   Genes: bcf_00065 or MetaCyc_GHGC_13_MONOMER or MetaCyc_GHGC_14_MONOMER

48. IMP:diphosphate phospho-D-ribosyltransferase, EC 2.4.2.8
   hypoxanthine + 5-phosphoribosyl diphosphate ⇌ diphosphate(3-) + IMP(2-)  (intracellular)
   Genes: bcf_00370 or bcf_24190 or MetaCyc_GHGC_74_MONOMER or MetaCyc_GHGC_1587_MONOMER or MetaCyc_GHGC_4838_MONOMER

49. Inosine 5'-triphosphate pyrophosphohydrolase, EC 3.6.1.-, 3.6.1.19, 3.6.1.8
   H2O + ITP(3-) ⇌ H(+) + diphosphate(3-) + IMP(2-)  (intracellular)
   Genes: bcf_22425

50. IMP 1,2-hydrolase (decyclizing), EC 2.1.2.3, 3.5.4.10
   IMP(2-) + H2O ⇌ 5-formamido-1-(5-phospho-D-ribosyl)imidazole-4-carboxamide(2-)  (intracellular)
   Genes: bcf_01720 or MetaCyc_GHGC_344_MONOMER

51. 10-Formyltetrahydrofolate:5'-phosphoribosyl-5-amino-4-imidazolecarboxamide formyltransferase, EC 2.1.2.3
   10-formyltetrahydrofolate(2-) + 5-amino-1-(5-phospho-D-ribosyl)imidazole-4-carboxamide(2-) ⇌ 5-formamido-1-(5-phospho-D-ribosyl)imidazole-4-carboxamide(2-) + (6S)-5,6,7,8-tetrahydrofolate  (intracellular)
   Genes: bcf_01720 or bcf_01715 or bcf_10415 or MetaCyc_GHGC_344_MONOMER

52. 5-formaminoimidazole-4-carboxamide-1-beta-D-ribofuranosyl 5'-monophosphate synthetase, EC 6.3.4.-
   ATP + 5-amino-1-(5-phospho-D-ribosyl)imidazole-4-carboxamide(2-) + formate ⇌ 5-formamido-1-(5-phospho-D-ribosyl)imidazole-4-carboxamide(2-) + ADP + phosphate  (intracellular)
   Genes: bcf_01720

53. 10-Formyltetrahydrofolate:5'-phosphoribosylglycinamide formyltransferase, EC 2.1.2.2
   H(+) + N(2)-formyl-N(1)-(5-phospho-D-ribosyl)glycinamide(2-) + (6S)-5,6,7,8-tetrahydrofolate ⇌ 10-formyltetrahydrofolate(2-) + N(1)-(5-phospho-D-ribosyl)glycinamide(1-)  (intracellular)
   Genes: bcf_01715 or bcf_01720 or bcf_10415 or MetaCyc_GHGC_343_MONOMER

54. 5-Phospho-D-ribosylamine:glycine ligase (ADP-forming), EC 6.3.4.13
   H(+) + N(1)-(5-phospho-D-ribosyl)glycinamide(1-) + ADP + phosphate ⇌ glycine + ATP + 5-phosphonato-D-ribosylaminium(1-)  (intracellular)
   Genes: bcf_01725 or MetaCyc_GHGC_345_MONOMER

55. 5-Formiminotetrahydrofolate:glycine N-formiminotransferase, EC 2.1.2.4
   glycine + 5-formimidoyltetrahydrofolate(2-) ⇌ N-formimidoylglycine zwitterion + (6S)-5,6,7,8-tetrahydrofolate  (intracellular)
   Genes: MetaCyc_GHGC_4932_MONOMER

56. 5'-Inosinate phosphoribohydrolase, EC 3.2.2.12
   hypoxanthine + D-ribose 5-phosphate ⇌ IMP(2-) + H2O  (intracellular)
   Genes: bcf_00370 or bcf_24190

57. XMP:pyrophosphate phosphoribosyltransferase, EC 2.4.2.22, 2.4.2.8
   9H-xanthine + 5-phosphoribosyl diphosphate ⇌ diphosphate(3-) + 5'-xanthylate(2-)  (intracellular)
   Genes: bcf_00370 or bcf_24190 or bcf_07935 or MetaCyc_GHGC_1587_MONOMER

58. GMP:diphosphate 5-phospho-alpha-D-ribosyltransferase, EC 2.4.2.22, 2.4.2.7, 2.4.2.8
   guanine + 5-phosphoribosyl diphosphate ⇌ diphosphate(3-) + GMP(3-)  (intracellular)
   Genes: bcf_00370 or bcf_24190 or bcf_07935 or bcf_21920 or MetaCyc_GHGC_74_MONOMER or MetaCyc_GHGC_1587_MONOMER or MetaCyc_GHGC_4838_MONOMER

59. Guanosine 5'-monophosphate phosphohydrolase, EC 3.1.3.1, 3.1.3.2, 3.1.3.25, 3.1.3.31, 3.1.3.5, 3.1.3.6, 3.6.1.11
   guanosine + phosphate ⇌ GMP(3-) + H2O  (intracellular)
   Genes: bcf_15410 or bcf_20400 or MetaCyc_GHGC_2526_MONOMER or MetaCyc_GHGC_3082_MONOMER or MetaCyc_GHGC_4080_MONOMER

60. GTP diphosphohydrolase (diphosphate-forming), EC 3.5.4.25, 3.6.1.19, 3.6.1.55, 3.6.1.8, 3.6.1.9
   H2O + GTP ⇌ H(+) + diphosphate(3-) + GMP(3-)  (intracellular)
   Genes: bcf_22425

61. ATP:sulfate adenylyltransferase, EC 2.7.7.4
   H(+) + ATP + sulfate ⇌ diphosphate(3-) + adenosine 5'-phosphosulfate  (intracellular)
   Genes: bcf_07200 or MetaCyc_GHGC_1440_MONOMER

62. ATP:adenylylsulfate 3'-phosphotransferase, EC 2.7.1.25
   H(+) + 3'-phosphoadenosine-5'-phosphosulfate + ADP ⇌ adenosine 5'-phosphosulfate + ATP  (intracellular)
   Genes: bcf_07205 or MetaCyc_GHGC_1441_MONOMER

63. XTP pyrophosphohydrolase, EC 3.6.1.-, 3.6.1.19
   H(+) + diphosphate(3-) + 5'-xanthylate(2-) ⇌ XTP(3-) + H2O  (intracellular)
   Genes: bcf_22425

64. 2'-Deoxyinosine-5'-triphosphate pyrophosphohydrolase, EC 3.6.1.-, 3.6.1.19
   dITP + H2O ⇌ H(+) + diphosphate(3-) + dIMP  (intracellular)
   Genes: bcf_22425

65. 1-(5'-Phosphoribosyl)-5-amino-4-imidazolecarboxamide:pyrophosphate phosphoribosyltransferase, EC 2.4.2.7
   5-phosphoribosyl diphosphate + 5-amino-4-imidazolecarboxyamide ⇌ diphosphate(3-) + 5-amino-1-(5-phospho-D-ribosyl)imidazole-4-carboxamide(2-)  (intracellular)
   Genes: bcf_21920

66. 1-(5'-Phosphoribosyl)-5-amino-4-(N-succinocarboxamide)-imidazole AMP-lyase, EC 4.3.2.2
   (2S)-2-[5-amino-1-(5-O-phosphonato-beta-D-ribosyl)imidazole-4-carboxamido]succinate ⇌ 5-amino-1-(5-phospho-D-ribosyl)imidazole-4-carboxamide(2-) + fumarate(2-)  (intracellular)
   Genes: bcf_01680 or MetaCyc_GHGC_336_MONOMER

67. guanosine-3',5'-bis(diphosphate) 3'-diphosphohydrolase, EC 3.1.7.2
   H(+) + guanosine 3',5'-bis(diphosphate) + H2O ⇌ diphosphate(3-) + GDP(2-)  (intracellular)
   Genes: MetaCyc_GHGC_4383_MONOMER

68. ATP:GDP phosphotransferase, EC 2.7.4.6, 2.7.4.8
   H(+) + GTP + ADP ⇌ ATP + GDP(2-)  (intracellular)
   Genes: bcf_07670 or bcf_16510 or bcf_23030 or MetaCyc_GHGC_1534_MONOMER

69. GTP phosphohydrolase, EC 3.6.1.15, 3.6.1.3, 3.6.1.5, 3.6.5.-, 3.6.5.1, 3.6.5.2, 3.6.5.3, 3.6.5.4, 3.6.5.5, 3.6.5.6, 3.6.5.n1
   H(+) + H2O + GTP ⇌ H(+) + GDP(2-) + phosphate  (intracellular)
   Genes: MetaCyc_GHGC_3927_MONOMER or MetaCyc_GHGC_4485_MONOMER or MetaCyc_GHGC_4515_MONOMER

70. ATP diphosphate-lyase (cyclizing; 3',5'-cyclic-AMP-forming), EC 4.6.1.1
   ATP ⇌ diphosphate(3-) + 3',5'-cyclic AMP(1-)  (intracellular)
   Genes: MetaCyc_GHGC_1205_MONOMER

71. Xanthosine 5'-phosphate phosphohydrolase, EC 3.1.3.5
   H2O + 5'-xanthylate(2-) ⇌ xanthosine + phosphate  (intracellular)
   Genes: bcf_15410 or bcf_20400 or MetaCyc_GHGC_2526_MONOMER or MetaCyc_GHGC_3082_MONOMER or MetaCyc_GHGC_4080_MONOMER

72. Xanthosine:orthophosphate ribosyltransferase, EC 2.4.2.-, 2.4.2.1
   9H-xanthine + alpha-D-ribose 1-phosphate(2-) ⇌ xanthosine + phosphate  (intracellular)
   Genes: bcf_07405 or bcf_20330 or MetaCyc_GHGC_1481_MONOMER or MetaCyc_GHGC_4066_MONOMER or MetaCyc_GHGC_4945_MONOMER

73. inosine:phosphate alpha-D-ribosyltransferase, EC 2.4.2.1, 2.4.2.15, 2.4.2.44
   hypoxanthine + alpha-D-ribose 1-phosphate(2-) ⇌ inosine + phosphate  (intracellular)
   Genes: bcf_07405 or bcf_20330

74. R02141, EC 3.5.2.-
   H(+) + 4-ureido-5-imidazole carboxylate ⇌ 9H-xanthine + H2O  (intracellular)

75. ATP:D-ribose-5-phosphate diphosphotransferase, EC 2.7.6.1
   H(+) + AMP + 5-phosphoribosyl diphosphate ⇌ ATP + D-ribose 5-phosphate  (intracellular)
   Genes: bcf_00290 or MetaCyc_GHGC_58_MONOMER

76. D-Ribose 1,5-phosphomutase, EC 5.4.2.2, 5.4.2.7
   alpha-D-ribose 1-phosphate(2-) ⇌ D-ribose 5-phosphate  (intracellular)
   Genes: bcf_20335 or bcf_24665 or MetaCyc_GHGC_4067_MONOMER or MetaCyc_GHGC_4933_MONOMER

77. ADP-ribose ribophosphohydrolase, EC 3.6.1.-, 3.6.1.13, 3.6.1.21, 3.6.1.53
   H2O + ADP-D-ribose ⇌ 2 H(+) + AMP + D-ribose 5-phosphate  (intracellular)
   Genes: bcf_20370 or MetaCyc_GHGC_4074_MONOMER

78. 1-(5-Phosphoribosyl)-5-amino-4-carboxyimidazole:L-aspartate ligase (ADP-forming), EC 6.3.2.6
   H(+) + (2S)-2-[5-amino-1-(5-O-phosphonato-beta-D-ribosyl)imidazole-4-carboxamido]succinate + ADP + phosphate ⇌ ATP + L-aspartate(1-) + 5-amino-1-(5-phosphonato-D-ribosyl)imidazole-4-carboxylate  (intracellular)
   Genes: bcf_01685 or MetaCyc_GHGC_337_MONOMER

79. 5-carboxyamino-1-(5-phospho-D-ribosyl)imidazole carboxymutase, EC 5.4.99.18
   5-amino-1-(5-phosphonato-D-ribosyl)imidazole-4-carboxylate ⇌ 5-carboxylatoamino-1-(5-O-phosphonato-D-ribosyl)imidazole(3-)  (intracellular)
   Genes: bcf_01670 or MetaCyc_GHGC_334_MONOMER

80. ATP:ADP phosphatransferase, EC 2.4.2.12, 2.7.4.6, 3.6.4.10
   ATP + ADP ⇌ ATP + ADP  (intracellular)
   Genes: bcf_07670 or bcf_16510 or bcf_23030

81. ATP:AMP phosphotransferase, EC 2.7.4.3
   AMP + ATP ⇌ 2 ADP  (intracellular)
   Genes: bcf_00785 or MetaCyc_GHGC_157_MONOMER

82. ATP:IDP phosphotransferase, EC 2.7.4.6
   H(+) + ATP + IDP ⇌ ITP(3-) + ADP  (intracellular)
   Genes: bcf_07670

83. guanosine 3'-diphosphate 5'-triphosphate 5'-phosphohydrolase, EC 3.6.1.11, 3.6.1.40
   2 H(+) + guanosine 3',5'-bis(diphosphate) + phosphate ⇌ H(+) + guanosine 3'-diphosphate 5'-triphosphate + H2O  (intracellular)
   Genes: bcf_19855 or MetaCyc_GHGC_3971_MONOMER

84. ATP:GTP 3'-diphosphotransferase, EC 2.7.6.5
   H(+) + AMP + guanosine 3'-diphosphate 5'-triphosphate ⇌ ATP + GTP  (intracellular)
   Genes: bcf_06035 or bcf_12185 or bcf_21915 or MetaCyc_GHGC_1207_MONOMER or MetaCyc_GHGC_2437_MONOMER or MetaCyc_GHGC_4383_MONOMER

85. 2',3'-Cyclic GMP 3'-nucleotidohydrolase, EC 3.1.4.16
   H2O + 2',3'-cyclic GMP ⇌ H(+) + 3'-GMP  (intracellular)
   Genes: bcf_12630 or bcf_18320 or bcf_20515

86. 2',3'-Cyclic AMP 3'-nucleotidohydrolase, EC 3.1.4.16
   H2O + 2',3'-cyclic AMP ⇌ H(+) + 3'-AMP  (intracellular)
   Genes: bcf_12630 or bcf_18320 or bcf_20515

87. ATP:dIDP phosphotransferase, EC 2.7.4.6
   dIDP + ATP ⇌ dITP + ADP  (intracellular)
   Genes: bcf_07670

88. ATP:adenosine 5'-phosphotransferase, EC 2.7.1.20, 2.7.1.74
   H(+) + AMP + ADP ⇌ adenosine + ATP  (intracellular)
   Genes: bcf_00105 or bcf_15410 or bcf_20400

89. Adenosine 5'-monophosphate phosphohydrolase, EC 3.1.3.1, 3.1.3.2, 3.1.3.31, 3.1.3.5, 3.1.3.6, 3.6.1.11, 3.6.1.5, 3.6.1.9
   adenosine + phosphate ⇌ AMP + H2O  (intracellular)
   Genes: bcf_15410 or bcf_20400 or bcf_00105 or MetaCyc_GHGC_2526_MONOMER or MetaCyc_GHGC_3082_MONOMER or MetaCyc_GHGC_4080_MONOMER

90. Adenosine:phosphate alpha-D-ribosyltransferase, EC 2.4.2.1, 2.4.2.28
   adenosine + phosphate ⇌ adenine + alpha-D-ribose 1-phosphate(2-)  (intracellular)
   Genes: bcf_07405 or bcf_20330 or MetaCyc_GHGC_1481_MONOMER or MetaCyc_GHGC_4066_MONOMER or MetaCyc_GHGC_4945_MONOMER

91. Adenosine ribohydrolase, EC 3.2.2.1, 3.2.2.7, 3.2.2.8
   H2O + adenosine ⇌ adenine + beta-D-ribose  (intracellular)
   Genes: bcf_07405 or bcf_20330

92. guanosine:phosphate alpha-D-ribosyltransferase, EC 2.4.2.1, 2.4.2.15
   guanine + alpha-D-ribose 1-phosphate(2-) ⇌ guanosine + phosphate  (intracellular)
   Genes: bcf_07405 or bcf_20330

93. ATP phosphohydrolase, EC 3.6.3.6
   H2O + ATP ⇌ H(+) + ADP + phosphate  (intracellular)
   Genes: MetaCyc_GHGC_410_MONOMER or MetaCyc_GHGC_77_MONOMER or MetaCyc_GHGC_1771_MONOMER or MetaCyc_GHGC_4204_MONOMER

94. P1,P4-bis(5'-adenosyl)-tetraphosphate nucleotidebisphosphohydrolase, EC 3.6.1.41
   2 H(+) + 2 ADP ⇌ P(1),P(4)-bis(5'-adenosyl) tetraphosphate(4-) + H2O  (intracellular)
   Genes: MetaCyc_GHGC_1211_MONOMER

Genes: bcf_16510, bcf_23030, bcf_07670, bcf_15150, MetaCyc_GHGC_3302_MONOMER, MetaCyc_GHGC_4606_MONOMER, bcf_00290, MetaCyc_GHGC_58_MONOMER, bcf_20335, bcf_24665, MetaCyc_GHGC_4067_MONOMER, MetaCyc_GHGC_4933_MONOMER, bcf_06845, bcf_06860, bcf_01705, MetaCyc_GHGC_341_MONOMER, bcf_01725, MetaCyc_GHGC_345_MONOMER, bcf_01715, bcf_01720, bcf_10415, MetaCyc_GHGC_343_MONOMER, bcf_01710, MetaCyc_GHGC_342_MONOMER, MetaCyc_GHGC_344_MONOMER, bcf_01680, MetaCyc_GHGC_336_MONOMER, bcf_01685, MetaCyc_GHGC_337_MONOMER, bcf_18895, bcf_00635, bcf_00640, bcf_00815, bcf_19220, bcf_26805, bcf_17865, bcf_00010, bcf_00125, bcf_00190, bcf_13165, bcf_17915, bcf_18950, bcf_18960, bcf_21500, bcf_22975, bcf_23060, MetaCyc_GHGC_1534_MONOMER, bcf_00785, MetaCyc_GHGC_157_MONOMER, bcf_27465, MetaCyc_GHGC_5493_MONOMER, bcf_15410, bcf_20400, bcf_00105, MetaCyc_GHGC_2526_MONOMER, MetaCyc_GHGC_3082_MONOMER, MetaCyc_GHGC_4080_MONOMER, bcf_21920, MetaCyc_GHGC_4384_MONOMER, bcf_07405, bcf_20330, MetaCyc_GHGC_1481_MONOMER, MetaCyc_GHGC_4066_MONOMER, MetaCyc_GHGC_4945_MONOMER, bcf_14785, MetaCyc_GHGC_2957_MONOMER, bcf_27390, MetaCyc_GHGC_5478_MONOMER, bcf_00065, MetaCyc_GHGC_13_MONOMER, MetaCyc_GHGC_14_MONOMER, bcf_01580, MetaCyc_GHGC_316_MONOMER, bcf_00370, bcf_24190, MetaCyc_GHGC_74_MONOMER, MetaCyc_GHGC_1587_MONOMER, MetaCyc_GHGC_4838_MONOMER, bcf_07935, bcf_19225, MetaCyc_GHGC_3845_MONOMER, bcf_19855, MetaCyc_GHGC_3971_MONOMER, bcf_06035, bcf_12185, bcf_21915, MetaCyc_GHGC_1207_MONOMER, MetaCyc_GHGC_2437_MONOMER, MetaCyc_GHGC_4383_MONOMER, bcf_07200, MetaCyc_GHGC_1440_MONOMER, bcf_07205, MetaCyc_GHGC_1441_MONOMER, bcf_01690, bcf_01695, bcf_01700, MetaCyc_GHGC_338_MONOMER, bcf_22425, bcf_12630, bcf_18320, bcf_20515, bcf_00110, bcf_20370, MetaCyc_GHGC_4074_MONOMER, MetaCyc_GHGC_21_MONOMER, MetaCyc_GHGC_22_MONOMER, bcf_01675, MetaCyc_GHGC_335_MONOMER, bcf_01670, MetaCyc_GHGC_334_MONOMER, MetaCyc_GHGC_3927_MONOMER, MetaCyc_GHGC_4485_MONOMER, MetaCyc_GHGC_4515_MONOMER, MetaCyc_GHGC_410_MONOMER, MetaCyc_GHGC_77_MONOMER, MetaCyc_GHGC_1771_MONOMER, MetaCyc_GHGC_4204_MONOMER, MetaCyc_GHGC_1205_MONOMER, MetaCyc_GHGC_1211_MONOMER, MetaCyc_GHGC_4932_MONOMER, MetaCyc_GHGC_1829_MONOMER